A KEGG organism pathway
Organism: Chlamydia trachomatis L1/224 (Prokaryotes > Bacteria > Chlamydiota > Chlamydia)
Derived from the reference map by orthology, which does not show that the pathway is active here.

Reaction sequence 1
1) UMP <=> UDP. ATP + UMP <=> ADP + UDP (R00158, EC 2.7.4.22). Catalysed by uridylate kinase: L1224_00716.
2) UDP <=> UTP. ATP + UDP <=> ADP + UTP (R00156, EC 2.7.4.6). Catalysed by nucleoside-diphosphate kinase: L1224_00526.
3) UTP => CTP. ATP + UTP + Ammonia <=> ADP + Orthophosphate + CTP (R00571, EC 6.3.4.2). Catalysed by CTP synthase: L1224_00184. Alternatively: ATP + UTP + L-Glutamine + H2O <=> ADP + Orthophosphate + CTP + L-Glutamate (R00573, EC 6.3.4.2). Catalysed by CTP synthase: L1224_00184.
4) CTP <=> CDP. ATP + CDP <=> ADP + CTP (R00570, EC 2.7.4.6). Catalysed by nucleoside-diphosphate kinase: L1224_00526.

Reaction sequence 2
1) ADP => dADP. dADP + Thioredoxin disulfide + H2O <=> Thioredoxin + ADP (R02017, EC 1.17.4.1). Catalysed by ribonucleoside-diphosphate reductase alpha chain: L1224_00881; ribonucleoside-diphosphate reductase beta chain: L1224_00882.
2) dADP => dATP. ATP + dADP <=> ADP + dATP (R01137, EC 2.7.4.6). Catalysed by nucleoside-diphosphate kinase: L1224_00526.
3) New starting compound: GDP => dGDP. dGDP + Thioredoxin disulfide + H2O <=> GDP + Thioredoxin (R02019, EC 1.17.4.1). Catalysed by ribonucleoside-diphosphate reductase alpha chain: L1224_00881; ribonucleoside-diphosphate reductase beta chain: L1224_00882.
4) dGDP => dGTP. ATP + dGDP <=> ADP + dGTP (R01857, EC 2.7.4.6). Catalysed by nucleoside-diphosphate kinase: L1224_00526.
5) New starting compound: CDP => dCDP. dCDP + Thioredoxin disulfide + H2O <=> Thioredoxin + CDP (R02024, EC 1.17.4.1). Catalysed by ribonucleoside-diphosphate reductase alpha chain: L1224_00881; ribonucleoside-diphosphate reductase beta chain: L1224_00882.
6) dCDP <=> dCTP. ATP + dCDP <=> ADP + dCTP (R02326, EC 2.7.4.6). Catalysed by nucleoside-diphosphate kinase: L1224_00526.
7) New starting compound: UDP => dUDP. dUDP + Thioredoxin disulfide + H2O <=> Thioredoxin + UDP (R02018, EC 1.17.4.1). Catalysed by ribonucleoside-diphosphate reductase alpha chain: L1224_00881; ribonucleoside-diphosphate reductase beta chain: L1224_00882.
8) dUDP <=> dUTP. ATP + dUDP <=> ADP + dUTP (R02331, EC 2.7.4.6). Catalysed by nucleoside-diphosphate kinase: L1224_00526.

Reaction sequence 3 (genes listed for only part of it)
1) UDP => dUDP. Reaction R02018 (L1224_00881, L1224_00882), as in step 7 of reaction sequence 2.
2) dUDP <=> dUTP. Reaction R02331 (L1224_00526), as in step 8 of reaction sequence 2.
3) dUTP => dUMP. dUTP + H2O <=> dUMP + Diphosphate (R02100, EC 3.6.1.23). Catalysed by dUTP diphosphatase: L1224_00297.
4) dUMP => dTMP. Reaction R02101 or R06613. No gene is listed for this step.
5) dTMP => dTDP. ATP + dTMP <=> ADP + dTDP (R02094, EC 2.7.4.9). Catalysed by dTMP kinase: L1224_00189.
6) dTDP <=> dTTP. ATP + dTDP <=> ADP + dTTP (R02093, EC 2.7.4.6). Catalysed by nucleoside-diphosphate kinase: L1224_00526.

Further reactions
UMP => Uridine. UMP + H2O <=> Uridine + Orthophosphate (R00963, EC 3.1.3.5). Catalysed by 5'/3'-nucleotidase: L1224_00221.
dUMP => dUDP. ATP + dUMP <=> ADP + dUDP (R02098, EC 2.7.4.9). Catalysed by dTMP kinase: L1224_00189.
dUMP => Deoxyuridine. dUMP + H2O <=> Deoxyuridine + Orthophosphate (R02102, EC 3.1.3.5). Catalysed by 5'/3'-nucleotidase: L1224_00221.
dTMP => Thymidine. dTMP + H2O <=> Thymidine + Orthophosphate (R01569, EC 3.1.3.5). Catalysed by 5'/3'-nucleotidase: L1224_00221.
dTTP => dTMP. dTTP + H2O <=> dTMP + Diphosphate (R11323, EC 3.6.1.-). Catalysed by nucleoside triphosphate pyrophosphatase: L1224_00361.
UTP => UMP. UTP + H2O <=> UMP + Diphosphate (R00662, EC 3.6.1.-). Catalysed by nucleoside triphosphate pyrophosphatase: L1224_00361.
CTP => CMP. CTP + H2O <=> CMP + Diphosphate (R00515, EC 3.6.1.-). Catalysed by nucleoside triphosphate pyrophosphatase: L1224_00361.
CMP => Cytidine. CMP + H2O <=> Cytidine + Orthophosphate (R00511, EC 3.1.3.5). Catalysed by 5'/3'-nucleotidase: L1224_00221.
CMP <=> CDP. ATP + CMP <=> ADP + CDP (R00512, EC 2.7.4.25). Catalysed by CMP/dCMP kinase: L1224_00472.
dCMP => Deoxycytidine. dCMP + H2O <=> Deoxycytidine + Orthophosphate (R01664, EC 3.1.3.5). Catalysed by 5'/3'-nucleotidase: L1224_00221.
dCMP <=> dCDP. ATP + dCMP <=> ADP + dCDP (R01665, EC 2.7.4.25). Catalysed by CMP/dCMP kinase: L1224_00472.
2'-Deoxy-5-hydroxymethylcytidine-5'-diphosphate => 2'-Deoxy-5-hydroxymethylcytidine-5'-triphosphate. 2'-Deoxy-5-hydroxymethylcytidine-5'-diphosphate + ATP <=> 2'-Deoxy-5-hydroxymethylcytidine-5'-triphosphate + ADP (R00139, EC 2.7.4.6). Catalysed by nucleoside-diphosphate kinase: L1224_00526.
dCTP => dUTP. dCTP + H2O <=> dUTP + Ammonia (R02325, EC 3.5.4.13). Catalysed by dCTP deaminase: L1224_00041.
3'-UMP => Uridine. 3'-UMP + H2O <=> Uridine + Orthophosphate (R01877, EC 3.1.3.6). Catalysed by 5'/3'-nucleotidase: L1224_00221.
3'-CMP => Cytidine. 3'-CMP + H2O <=> Cytidine + Orthophosphate (R02370, EC 3.1.3.6). Catalysed by 5'/3'-nucleotidase: L1224_00221.

The pathway described above: Pyrimidine metabolism - Chlamydia trachomatis L1/224
KEGG pathway ctlx00240
Class: Metabolism > Nucleotide metabolism

Modules complete in this genome
Pyrimidine ribonucleotide biosynthesis, UMP => UDP/UTP,CDP/CTP (M00052)
Deoxyribonucleotide biosynthesis, ADP/GDP/CDP/UDP => dATP/dGTP/dCTP/dUTP (M00053)
